Escherichia coli str. K-12 substr. MG1655 merged with RP_model_1_1 (brsynth/rptools): seed:Fermentations/ Lactate/Fructose6P to Acetate and Erythrose4P
Organism: Escherichia coli K-12
5 reactions and 11 genes.
The model file names no subsystems; reactions are grouped by the subsystem or pathway that their identifiers have in BiGG, VMH, KEGG or MetaCyc, so a group may be only a fragment of its pathway.

reaction | equation | compartment | EC | gene rule | PMID
R259D89AB | H(+) + NADH + pyruvate <=> (R)-lactate + NAD(+) | cytoplasm | 1.1.1.28 | DLD_ECOLI or LDHD_ECOLI | -
R60B0BE3 | CoA + acetaldehyde + NAD(+) <=> H(+) + NADH + acetyl-CoA | cytoplasm | 1.2.1.10 | ACDH_ECOLI or ADHE_ECOLI | -
REA1C9317 | CoA + acetyl phosphate <=> acetyl-CoA + phosphate | cytoplasm | 2.3.1.8 | EUTD_ECOLI or PTA_ECOLI | -
R7440BED0 | H(+) + NADH + acetaldehyde <=> ethanol + NAD(+) | cytoplasm | 1.1.1.1, 1.1.1.71 | ADHE_ECOLI or ADHP_ECOLI or FRMA_ECOLI | -
R3E60B554 | acetate + ATP <=> acetyl phosphate + ADP | cytoplasm | 2.7.2.1, 2.7.2.15 | ACKA_ECOLI or PURT_ECOLI or TDCD_ECOLI | -